One subsystem of Shewanella_oneidensis_MR-1_SEED_model (yw595/SEED), a genome-scale metabolic model of Shewanella oneidensis: 4 reactions and 6 genes.

- NAD + L-Homoserine ⇌ NADH + H+ + L-Aspartate4-semialdehyde in the cytosol. L-Homoserine:NAD+ oxidoreductase (EC 1.1.1.3), encoded by (peg.3113) or (peg.3680).
- H2O + O-Phospho-L-homoserine → Phosphate + H+ + L-Threonine in the cytosol. O-Phospho-L-homoserine phospho-lyase (adding water) (EC 4.2.99.2), encoded by peg.3111.
- ATP + L-Aspartate + H+ ⇌ ADP + 4-Phospho-L-aspartate in the cytosol. ATP:L-aspartate 4-phosphotransferase (EC 2.7.2.4), encoded by (peg.3113) or (peg.3125) or (peg.3619) or (peg.3680).
- NADPH + 4-Phospho-L-aspartate → NADP + Phosphate + L-Aspartate4-semialdehyde in the cytosol. L-Aspartate-4-semialdehyde:NADP+ oxidoreductase (phosphorylating) (EC 1.2.1.11), encoded by peg.2789.

Subsystem: Threonine and Homoserine Biosynthesis